A KEGG organism pathway
Organism: Agrobacterium cucumeris (Prokaryotes > Bacteria > Alphaproteobacteria > Agrobacterium) (part 3 of 3)
The steps and any description are KEGG's general ones. This genome's genes are matched to them by orthology.

Further reactions:
* N-Acetyl-L-glutamate 5-semialdehyde <=> N-Acetyl-L-glutamate 5-phosphate. N-Acetyl-L-glutamate 5-semialdehyde + Orthophosphate + NADP+ <=> N-Acetyl-L-glutamate 5-phosphate + NADPH + H+ (R03443, EC 1.2.1.38). Catalysed by N-acetyl-gamma-glutamyl-phosphate reductase: argC (KZ699_04825).
* L-Ornithine <=> Putrescine. L-Ornithine <=> Putrescine + CO2 (R00670, EC 4.1.1.17). Catalysed by ornithine decarboxylase: odc2 (KZ699_15435).
* L-Ornithine <=> L-Proline. L-Ornithine <=> L-Proline + Ammonia (R00671, EC 4.3.1.12). Catalysed by ornithine cyclodeaminase: KZ699_20390.
* sn-Glycerol 3-phosphate <=> Glycerone phosphate. sn-Glycerol 3-phosphate + NAD+ <=> Glycerone phosphate + NADH + H+ (R00842, EC 1.1.1.94). Catalysed by glycerol-3-phosphate dehydrogenase (NAD(P)+): KZ699_11860.
* sn-Glycerol 3-phosphate <=> Glycerone phosphate. sn-Glycerol 3-phosphate + NADP+ <=> Glycerone phosphate + NADPH + H+ (R00844, EC 1.1.1.94). Catalysed by glycerol-3-phosphate dehydrogenase (NAD(P)+): KZ699_11860.
* sn-Glycerol 3-phosphate <=> Glycerone phosphate. sn-Glycerol 3-phosphate + FAD <=> Glycerone phosphate + FADH2 (R00848, EC 1.1.5.3). Catalysed by glycerol-3-phosphate dehydrogenase: KZ699_11170, KZ699_17955, KZ699_19440, glpD (KZ699_19670), glpD (KZ699_26045).
* sn-Glycerol 3-phosphate <=> 1-Acyl-sn-glycerol 3-phosphate. Acyl phosphate + sn-Glycerol 3-phosphate <=> 1-Acyl-sn-glycerol 3-phosphate + Orthophosphate (R12241, EC 2.3.1.275). Catalysed by acyl phosphate:glycerol-3-phosphate acyltransferase: plsY (KZ699_05105).
* D-Ribulose 5-phosphate <=> D-Xylulose 5-phosphate (R01529, EC 5.1.3.1). Catalysed by ribulose-phosphate 3-epimerase: rpe (KZ699_07765).
* 2-Polyprenyl-6-methoxyphenol <=> 2-Polyprenyl-6-methoxy-1,4-benzoquinone. 2-Polyprenyl-6-methoxyphenol + Oxygen <=> 2-Polyprenyl-6-methoxy-1,4-benzoquinone + H2O (R08773, EC 1.14.13.-). Catalysed by 2-octaprenyl-6-methoxyphenol hydroxylase: KZ699_07395, KZ699_12370.
* 2-Polyprenyl-6-methoxy-1,4-benzoquinone <=> 2-Polyprenyl-3-methyl-6-methoxy-1,4-benzoquinone. 2-Polyprenyl-6-methoxy-1,4-benzoquinone + S-Adenosyl-L-methionine <=> 2-Polyprenyl-3-methyl-6-methoxy-1,4-benzoquinone + S-Adenosyl-L-homocysteine (R08774). Catalysed by demethylmenaquinone methyltransferase / 2-methoxy-6-polyprenyl-1,4-benzoquinol methylase: ubiE.
* D-Fructose 1,6-bisphosphate <=> Glycerone phosphate + D-Glyceraldehyde 3-phosphate (R01068, EC 4.1.2.13). Catalysed by fructose-bisphosphate aldolase, class I: KZ699_18560; fructose-bisphosphate aldolase, class II: fba (KZ699_26070).
* D-Glyceraldehyde 3-phosphate <=> Glycerone phosphate (R01015, EC 5.3.1.1). Catalysed by triosephosphate isomerase (TIM): tpiA (KZ699_06535), tpiA (KZ699_26075).
* D-Glyceraldehyde 3-phosphate <=> 3-Phospho-D-glyceroyl phosphate. D-Glyceraldehyde 3-phosphate + Orthophosphate + NAD+ <=> 3-Phospho-D-glyceroyl phosphate + NADH + H+ (R01061, EC 1.2.1.12). Catalysed by glyceraldehyde 3-phosphate dehydrogenase (phosphorylating): gap (KZ699_18540).
* D-Glyceraldehyde 3-phosphate + D-Fructose 6-phosphate <=> D-Erythrose 4-phosphate + D-Xylulose 5-phosphate. D-Fructose 6-phosphate + D-Glyceraldehyde 3-phosphate <=> D-Erythrose 4-phosphate + D-Xylulose 5-phosphate (R01067, EC 2.2.1.1). Catalysed by transketolase: KZ699_08065, KZ699_08070, tkt (KZ699_18535).
* D-Glyceraldehyde 3-phosphate + Sedoheptulose 7-phosphate <=> D-Xylulose 5-phosphate + D-Ribose 5-phosphate. Sedoheptulose 7-phosphate + D-Glyceraldehyde 3-phosphate <=> D-Ribose 5-phosphate + D-Xylulose 5-phosphate (R01641, EC 2.2.1.1). Catalysed by transketolase: KZ699_08065, KZ699_08070, tkt.
* D-Ribose 5-phosphate <=> 5-Phospho-alpha-D-ribose 1-diphosphate. ATP + D-Ribose 5-phosphate <=> AMP + 5-Phospho-alpha-D-ribose 1-diphosphate (R01049, EC 2.7.6.1). Catalysed by ribose-phosphate pyrophosphokinase: KZ699_09530.
* D-Ribose 5-phosphate <=> D-Ribulose 5-phosphate (R01056, EC 5.3.1.6). Catalysed by ribose 5-phosphate isomerase A: rpiA (KZ699_06495).
* D-Glyceraldehyde 3-phosphate + Sedoheptulose 7-phosphate <=> D-Erythrose 4-phosphate + D-Fructose 6-phosphate. Sedoheptulose 7-phosphate + D-Glyceraldehyde 3-phosphate <=> D-Erythrose 4-phosphate + D-Fructose 6-phosphate (R08575, EC 2.2.1.2). Catalysed by transaldolase: tal (KZ699_15725).
* D-Fructose 6-phosphate <=> D-Fructose 1,6-bisphosphate. D-Fructose 1,6-bisphosphate + H2O <=> D-Fructose 6-phosphate + Orthophosphate (R00762, EC 3.1.3.11). Catalysed by fructose-1,6-bisphosphatase I: KZ699_26065.
* D-Fructose 6-phosphate <=> D-Fructose 1,6-bisphosphate. Diphosphate + D-Fructose 6-phosphate <=> Orthophosphate + D-Fructose 1,6-bisphosphate (R00764, EC 2.7.1.90). Catalysed by diphosphate-dependent phosphofructokinase: KZ699_09055.
* 2-Oxoadipate <=> Glutaryl-CoA. 2-Oxoadipate + CoA + NAD+ <=> Glutaryl-CoA + CO2 + NADH + H+ (R01933, EC 1.2.1.-). Catalysed by dihydrolipoyl dehydrogenase: lpdA; 2-oxoglutarate dehydrogenase E2 component (dihydrolipoamide succinyltransferase): odhB.
* Glutaryl-CoA <=> Crotonoyl-CoA. Glutaryl-CoA + Electron-transferring flavoprotein <=> Crotonoyl-CoA + Reduced electron-transferring flavoprotein + CO2 (R02488, EC 1.3.8.6). Catalysed by glutaryl-CoA dehydrogenase: KZ699_22155.
* Indole <=> L-Tryptophan. L-Serine + Indole <=> L-Tryptophan + H2O (R00674, EC 4.2.1.20). Catalysed by tryptophan synthase alpha chain: trpA; tryptophan synthase beta chain: trpB.
* L-Arginine <=> Urea + L-Ornithine. L-Arginine + H2O <=> L-Ornithine + Urea (R00551, EC 3.5.3.1). Catalysed by arginase: rocF (KZ699_20385).
* Agmatine <=> Putrescine. Agmatine + H2O <=> Putrescine + Urea (R01157, EC 3.5.3.11). Catalysed by agmatinase: speB (KZ699_04830).
* Agmatine <=> N-Carbamoylputrescine. Agmatine + H2O <=> N-Carbamoylputrescine + Ammonia (R01416, EC 3.5.3.12). Catalysed by agmatine deiminase: KZ699_19060.
* Propanoyl-CoA <=> (S)-Methylmalonyl-CoA. ATP + Propanoyl-CoA + HCO3- <=> ADP + Orthophosphate + (S)-Methylmalonyl-CoA (R01859, EC 6.4.1.3). Catalysed by propionyl-CoA carboxylase alpha subunit: KZ699_17970; propionyl-CoA carboxylase beta subunit: KZ699_17995; acetyl-CoA/propionyl-CoA/long-chain acyl-CoA carboxylase, biotin carboxylase, biotin carboxyl carrier protein: KZ699_19750.
* Prephenate <=> 3-(4-Hydroxyphenyl)pyruvate. Prephenate + NAD+ <=> 3-(4-Hydroxyphenyl)pyruvate + CO2 + NADH + H+ (R01728, EC 1.3.1.12). Catalysed by cyclohexadieny/prephenate dehydrogenase: KZ699_18130.
* Isocitrate <=> Oxalosuccinate. Isocitrate + NADP+ <=> Oxalosuccinate + NADPH + H+ (R01899, EC 1.1.1.42). Catalysed by isocitrate dehydrogenase: KZ699_07920.
* Oxalosuccinate <=> 2-Oxoglutarate. Oxalosuccinate <=> 2-Oxoglutarate + CO2 (R00268, EC 1.1.1.42). Catalysed by isocitrate dehydrogenase: KZ699_07920.
* (S)-Malate <=> Oxaloacetate. (S)-Malate + Quinone <=> Oxaloacetate + Hydroquinone (R00361, EC 1.1.5.4). Catalysed by malate dehydrogenase (quinone): mqo (KZ699_02665).
* (S)-Malate <=> Fumarate. (S)-Malate <=> Fumarate + H2O (R01082, EC 4.2.1.2). Catalysed by fumarate hydratase, class II: fumC (KZ699_06515).
* D-Glucose 1-phosphate <=> alpha-D-Glucose 6-phosphate (R00959, EC 5.4.2.2). Catalysed by phosphoglucomutase: KZ699_20700.
* alpha-D-Glucose 6-phosphate <=> beta-D-Glucose 6-phosphate (R02739, EC 5.3.1.9). Catalysed by glucose-6-phosphate isomerase: pgi (KZ699_00390).
* beta-D-Glucose 6-phosphate <=> D-Glucono-1,5-lactone 6-phosphate. beta-D-Glucose 6-phosphate + NADP+ <=> D-Glucono-1,5-lactone 6-phosphate + NADPH + H+ (R02736, EC 1.1.1.363, 1.1.1.49). Catalysed by glucose-6-phosphate 1-dehydrogenase: zwf (KZ699_01525).
* D-Glucono-1,5-lactone 6-phosphate <=> 6-Phospho-D-gluconate. D-Glucono-1,5-lactone 6-phosphate + H2O <=> 6-Phospho-D-gluconate (R02035, EC 3.1.1.31). Catalysed by 6-phosphogluconolactonase: pgl (KZ699_01520).
* 6-Phospho-D-gluconate <=> D-Ribulose 5-phosphate. 6-Phospho-D-gluconate + NADP+ <=> D-Ribulose 5-phosphate + CO2 + NADPH + H+ (R01528, EC 1.1.1.44). Catalysed by 6-phosphogluconate dehydrogenase: gndA (KZ699_06125).
* 6-Phospho-D-gluconate <=> D-Ribulose 5-phosphate. 6-Phospho-D-gluconate + NAD+ <=> D-Ribulose 5-phosphate + CO2 + NADH + H+ (R10221, EC 1.1.1.343). Catalysed by 6-phosphogluconate dehydrogenase: gndA.
* beta-D-Glucose 6-phosphate <=> D-Glucono-1,5-lactone 6-phosphate. beta-D-Glucose 6-phosphate + NAD+ <=> D-Glucono-1,5-lactone 6-phosphate + NADH + H+ (R10907, EC 1.1.1.363). Catalysed by glucose-6-phosphate 1-dehydrogenase: zwf.
* alpha-D-Glucose 6-phosphate <=> beta-D-Fructose 6-phosphate (R02740, EC 5.3.1.9). Catalysed by glucose-6-phosphate isomerase: pgi.
* alpha-D-Glucose 6-phosphate <=> D-Fructose 6-phosphate (R13199, EC 5.3.1.9). Catalysed by glucose-6-phosphate isomerase: pgi.
* D-Glucose 1-phosphate <=> D-Glucose 6-phosphate (R08639, EC 5.4.2.2). Catalysed by phosphoglucomutase: KZ699_20700.
* D-Glucose 6-phosphate <=> D-Glucose. ATP + D-Glucose <=> ADP + D-Glucose 6-phosphate (R00299, EC 2.7.1.2). Catalysed by glucokinase: KZ699_13655.
* D-Glucono-1,5-lactone <=> D-Gluconic acid. D-Glucono-1,5-lactone + H2O <=> D-Gluconic acid (R01519, EC 3.1.1.17). Catalysed by gluconolactonase: KZ699_20485.
* D-Gluconic acid <=> 6-Phospho-D-gluconate. ATP + D-Gluconic acid <=> ADP + 6-Phospho-D-gluconate (R01737, EC 2.7.1.12). Catalysed by gluconokinase: KZ699_13705.
* D-Glucose <=> D-Glucono-1,5-lactone. D-Glucose + Ubiquinone <=> D-Glucono-1,5-lactone + Ubiquinol (R06620, EC 1.1.5.2). Catalysed by quinoprotein glucose dehydrogenase: KZ699_20990.
* D-Glucose 6-phosphate <=> D-Fructose 6-phosphate (R00771, EC 5.3.1.9). Catalysed by glucose-6-phosphate isomerase: pgi.
* 1D-myo-Inositol 3-phosphate <=> myo-Inositol. 1D-myo-Inositol 3-phosphate + H2O <=> myo-Inositol + Orthophosphate (R01187, EC 3.1.3.25). Catalysed by myo-inositol-1(or 4)-monophosphatase: KZ699_01975, KZ699_11280, KZ699_14620, KZ699_18610, KZ699_21600, KZ699_21650, KZ699_22870.
* myo-Inositol <=> 2,4,6/3,5-Pentahydroxycyclohexanone. myo-Inositol + NAD+ <=> 2,4,6/3,5-Pentahydroxycyclohexanone + NADH + H+ (R01183, EC 1.1.1.18). Catalysed by myo-inositol 2-dehydrogenase / D-chiro-inositol 1-dehydrogenase: iolG (KZ699_18275), iolG (KZ699_20400), KZ699_22765.
* Starch <=> D-Glucose 1-phosphate. Starch + Orthophosphate <=> Amylose + D-Glucose 1-phosphate (R02111, EC 2.4.1.1). Catalysed by glycogen phosphorylase: KZ699_20720.
* Starch <=> Maltose + Dextrin. Starch <=> Dextrin + Maltose (R02112, EC 3.2.1.1). Catalysed by alpha-amylase: amyA (KZ699_19755).
* Maltodextrin <=> Maltose. Maltodextrin + H2O <=> Maltose (R11262, EC 3.2.1.1). Catalysed by alpha-amylase: amyA.
* L-Homoserine <=> O-Succinyl-L-homoserine. Succinyl-CoA + L-Homoserine <=> CoA + O-Succinyl-L-homoserine (R01777, EC 2.3.1.46). Catalysed by homoserine O-succinyltransferase/O-acetyltransferase: metA (KZ699_12200).
* Succinate <=> Succinyl-CoA. ATP + Succinate + CoA <=> ADP + Orthophosphate + Succinyl-CoA (R00405, EC 6.2.1.5). Catalysed by succinyl-CoA synthetase alpha subunit: sucD (KZ699_11790); succinyl-CoA synthetase beta subunit: sucC (KZ699_11795).
* Succinate <=> Fumarate. Quinone + Succinate <=> Hydroquinone + Fumarate (R02164, EC 1.3.5.1). Catalysed by succinate dehydrogenase flavoprotein subunit: sdhA (KZ699_11825); succinate dehydrogenase iron-sulfur subunit: KZ699_11815; succinate dehydrogenase cytochrome b subunit: sdhC (KZ699_11835); succinate dehydrogenase membrane anchor subunit: sdhD (KZ699_11830).
* Succinate <=> Succinyl-CoA. Succinyl-CoA + Acetate <=> Acetyl-CoA + Succinate (R10343, EC 2.8.3.18). Catalysed by succinyl-CoA:acetate CoA-transferase: KZ699_00350.
* L-Threonine <=> Glycine. L-Threonine <=> Glycine + Acetaldehyde (R00751, EC 4.1.2.48). Catalysed by threonine aldolase: KZ699_18795.
* L-Threonine <=> 2-Oxobutanoate. L-Threonine <=> 2-Oxobutanoate + Ammonia (R00996, EC 4.3.1.19). Catalysed by threonine dehydratase: ilvA, KZ699_12275, eutB.
* Penicillin <=> Penicilloic acid. Penicillin + H2O <=> Penicilloic acid (R06363, EC 3.5.2.6). Catalysed by beta-lactamase class A: KZ699_16375.
* Fe-coproporphyrin III <=> Coproporphyrin III. Fe-coproporphyrin III + 2 H+ <=> Coproporphyrin III + Fe2+ (R11329, EC 4.99.1.9). Catalysed by protoporphyrin/coproporphyrin ferrochelatase: hemH.
* Aminofructose 6-phosphate <=> Iminoerythrose 4-phosphate. Aminofructose 6-phosphate + D-Ribose 5-phosphate <=> Iminoerythrose 4-phosphate + Sedoheptulose 7-phosphate (R06590, EC 2.2.1.1). Catalysed by transketolase: KZ699_08065, KZ699_08070, tkt.
* AMP <=> ADP. ATP + AMP <=> 2 ADP (R00127, EC 2.7.4.3). Catalysed by adenylate kinase: KZ699_08190, KZ699_26055.
* IMP <=> 1-(5'-Phosphoribosyl)-5-formamido-4-imidazolecarboxamide. IMP + H2O <=> 1-(5'-Phosphoribosyl)-5-formamido-4-imidazolecarboxamide (R01127, EC 3.5.4.10). Catalysed by phosphoribosylaminoimidazolecarboxamide formyltransferase / IMP cyclohydrolase: purH (KZ699_12710).
* IMP <=> Xanthosine 5'-phosphate. IMP + NAD+ + H2O <=> Xanthosine 5'-phosphate + NADH + H+ (R01130, EC 1.1.1.205). Catalysed by IMP dehydrogenase: guaB (KZ699_01625).
* Xanthosine 5'-phosphate <=> Xanthine. Xanthosine 5'-phosphate + Diphosphate <=> Xanthine + 5-Phospho-alpha-D-ribose 1-diphosphate (R02142, EC 2.4.2.22, 2.4.2.8). Catalysed by hypoxanthine phosphoribosyltransferase: hpt (KZ699_18085); xanthine phosphoribosyltransferase: gpt (KZ699_07060).
* Xanthosine 5'-phosphate <=> Xanthosine. Xanthosine 5'-phosphate + H2O <=> Xanthosine + Orthophosphate (R02719, EC 3.1.3.5). Catalysed by 5'/3'-nucleotidase: surE (KZ699_06930); 5'-nucleotidase / UDP-sugar diphosphatase: KZ699_18720.
* Xanthosine <=> Xanthine. Xanthosine + Orthophosphate <=> Xanthine + alpha-D-Ribose 1-phosphate (R02297, EC 2.4.2.1). Catalysed by purine-nucleoside phosphorylase: KZ699_13405.
* L-Asparagine <=> L-Aspartate. L-Asparagine + H2O <=> L-Aspartate + Ammonia (R00485, EC 3.5.1.1). Catalysed by L-asparaginase: KZ699_18840; L-asparaginase / beta-aspartyl-peptidase: KZ699_16400.
* Sulfate <=> Adenylyl sulfate. ATP + Sulfate <=> Diphosphate + Adenylyl sulfate (R00529, EC 2.7.7.4). Catalysed by sulfate adenylyltransferase subunit 1: cysN (KZ699_02690); sulfate adenylyltransferase subunit 2: cysD (KZ699_02695).
* N-Acetylornithine <=> L-Ornithine. N-Acetylornithine + H2O <=> Acetate + L-Ornithine (R00669, EC 3.5.1.16). Catalysed by acetylornithine deacetylase: argE (KZ699_16870).
* Ethanol <=> Acetaldehyde. Ethanol + NADP+ <=> Acetaldehyde + NADPH + H+ (R00746, EC 1.1.1.2). Catalysed by alcohol dehydrogenase (NADP+): KZ699_06250, KZ699_08590.
* Ethanol <=> Acetaldehyde. Ethanol + NAD+ <=> Acetaldehyde + NADH + H+ (R00754, EC 1.1.1.1). Catalysed by S-(hydroxymethyl)glutathione dehydrogenase / alcohol dehydrogenase: KZ699_06790, KZ699_16495; alcohol dehydrogenase, propanol-preferring: adhP (KZ699_01635), KZ699_09210.
* 5-Phosphoribosylamine <=> 5-Phospho-alpha-D-ribose 1-diphosphate. 5-Phosphoribosylamine + Diphosphate + L-Glutamate <=> L-Glutamine + 5-Phospho-alpha-D-ribose 1-diphosphate + H2O (R01072, EC 2.4.2.14). Catalysed by amidophosphoribosyltransferase: purF (KZ699_04010).
* L-Leucine <=> 4-Methyl-2-oxopentanoate. L-Leucine + 2-Oxoglutarate <=> 4-Methyl-2-oxopentanoate + L-Glutamate (R01090, EC 2.6.1.42). Catalysed by branched-chain amino acid aminotransferase: KZ699_02970.
* Butanoyl-CoA <=> Crotonoyl-CoA. Butanoyl-CoA + FAD <=> FADH2 + Crotonoyl-CoA (R01175, EC 1.3.8.1, 1.3.8.7). Catalysed by butyryl-CoA dehydrogenase: KZ699_17500; acyl-CoA dehydrogenase: KZ699_11475.
* alpha-D-Glucose <=> beta-D-Glucose (R01602, EC 5.1.3.3). Catalysed by aldose 1-epimerase: KZ699_12205, KZ699_20740, KZ699_23630.
* beta-D-Glucose <=> beta-D-Glucose 6-phosphate. ATP + beta-D-Glucose <=> ADP + beta-D-Glucose 6-phosphate (R01600, EC 2.7.1.2). Catalysed by glucokinase: KZ699_13655.
* Apo-[acyl-carrier protein] <=> Acyl-carrier protein. CoA + Apo-[acyl-carrier protein] <=> Adenosine 3',5'-bisphosphate + Acyl-carrier protein (R01625, EC 2.7.8.7). Catalysed by holo-[acyl-carrier protein] synthase: acpS (KZ699_03800); enterobactin synthetase component D / holo-[acyl-carrier protein] synthase: KZ699_05925, KZ699_22070.
* alpha-D-Glucose <=> alpha-D-Glucose 6-phosphate. ATP + alpha-D-Glucose <=> ADP + alpha-D-Glucose 6-phosphate (R01786, EC 2.7.1.2). Catalysed by glucokinase: KZ699_13655.
* (S)-3-Hydroxybutanoyl-CoA <=> Acetoacetyl-CoA. (S)-3-Hydroxybutanoyl-CoA + NAD+ <=> Acetoacetyl-CoA + NADH + H+ (R01975, EC 1.1.1.35). Catalysed by 3-hydroxyacyl-CoA dehydrogenase / enoyl-CoA hydratase / 3-hydroxybutyryl-CoA epimerase: KZ699_01025.
* N-Acetylornithine <=> N-Acetyl-L-glutamate 5-semialdehyde. N-Acetylornithine + 2-Oxoglutarate <=> N-Acetyl-L-glutamate 5-semialdehyde + L-Glutamate (R02283, EC 2.6.1.11). Catalysed by acetylornithine/N-succinyldiaminopimelate aminotransferase: KZ699_00500.
* Prunasin <=> Mandelonitrile. Prunasin + H2O <=> Mandelonitrile + D-Glucose (R02558, EC 3.2.1.21). Catalysed by beta-glucosidase: KZ699_15415.
* (R,R)-Butane-2,3-diol <=> (R)-Acetoin. (R,R)-Butane-2,3-diol + NAD+ <=> (R)-Acetoin + NADH + H+ (R02946, EC 1.1.1.4). Catalysed by meso-butanediol dehydrogenase / (S,S)-butanediol dehydrogenase / diacetyl reductase: KZ699_08085.
* Prunasin <=> Amygdalin. Prunasin + D-Glucose <=> Amygdalin + H2O (R02985, EC 3.2.1.21). Catalysed by beta-glucosidase: KZ699_15415.
* (S)-3-Hydroxybutanoyl-CoA <=> Crotonoyl-CoA. (S)-3-Hydroxybutanoyl-CoA <=> Crotonoyl-CoA + H2O (R03026, EC 4.2.1.17). Catalysed by enoyl-CoA hydratase: KZ699_14330; 3-hydroxyacyl-CoA dehydrogenase / enoyl-CoA hydratase / 3-hydroxybutyryl-CoA epimerase: KZ699_01025.
* (S)-2-Methylbutanoyl-CoA <=> 2-Methylbut-2-enoyl-CoA. (S)-2-Methylbutanoyl-CoA + Acceptor <=> 2-Methylbut-2-enoyl-CoA + Reduced acceptor (R03172, EC 1.3.8.1, 1.3.8.7). Catalysed by butyryl-CoA dehydrogenase: KZ699_17500; acyl-CoA dehydrogenase: KZ699_11475.
* Links (S)-2-Methylbutanoyl-CoA and CoA. (S)-2-Methylbutanoyl-CoA + Enzyme N6-(dihydrolipoyl)lysine <=> CoA + [Dihydrolipoyllysine-residue (2-methylpropanoyl)transferase] S-(2-methylbutanoyl)dihydrolipoyllysine (R03174, EC 2.3.1.168). Catalysed by 2-oxoisovalerate dehydrogenase E2 component (dihydrolipoyl transacylase): KZ699_17485.
* (S,S)-Butane-2,3-diol <=> (S)-Acetoin. (S,S)-Butane-2,3-diol + NAD+ <=> (S)-Acetoin + NADH + H+ (R03707, EC 1.1.1.76). Catalysed by meso-butanediol dehydrogenase / (S,S)-butanediol dehydrogenase / diacetyl reductase: KZ699_08085.
* 5-Phosphoribosylamine <=> 5'-Phosphoribosylglycinamide. ATP + 5-Phosphoribosylamine + Glycine <=> ADP + Orthophosphate + 5'-Phosphoribosylglycinamide (R04144, EC 6.3.4.13). Catalysed by phosphoribosylamine---glycine ligase: purD (KZ699_01730).
* 5'-Phosphoribosylglycinamide <=> 5'-Phosphoribosyl-N-formylglycinamide. 10-Formyltetrahydrofolate + 5'-Phosphoribosylglycinamide <=> Tetrahydrofolate + 5'-Phosphoribosyl-N-formylglycinamide (R04325, EC 2.1.2.2). Catalysed by phosphoribosylglycinamide formyltransferase 1: purN (KZ699_04335).
* 5'-Phosphoribosyl-N-formylglycinamide <=> 2-(Formamido)-N1-(5'-phosphoribosyl)acetamidine. ATP + 5'-Phosphoribosyl-N-formylglycinamide + L-Glutamine + H2O <=> ADP + Orthophosphate + 2-(Formamido)-N1-(5'-phosphoribosyl)acetamidine + L-Glutamate (R04463, EC 6.3.5.3). Catalysed by phosphoribosylformylglycinamidine synthase subunit PurS: purS (KZ699_07790); phosphoribosylformylglycinamidine synthase subunit PurQ / glutaminase: purQ; phosphoribosylformylglycinamidine synthase subunit PurL: purL (KZ699_07815).
* 2-(Formamido)-N1-(5'-phosphoribosyl)acetamidine <=> Aminoimidazole ribotide. ATP + 2-(Formamido)-N1-(5'-phosphoribosyl)acetamidine <=> ADP + Orthophosphate + Aminoimidazole ribotide (R04208, EC 6.3.3.1). Catalysed by phosphoribosylformylglycinamidine cyclo-ligase: purM (KZ699_04340).
* Aminoimidazole ribotide <=> 5-Carboxyamino-1-(5-phospho-D-ribosyl)imidazole. ATP + Aminoimidazole ribotide + HCO3- <=> ADP + Orthophosphate + 5-Carboxyamino-1-(5-phospho-D-ribosyl)imidazole (R07404, EC 6.3.4.18). Catalysed by 5-(carboxyamino)imidazole ribonucleotide synthase: KZ699_18645.
* 5-Carboxyamino-1-(5-phospho-D-ribosyl)imidazole <=> 1-(5-Phospho-D-ribosyl)-5-amino-4-imidazolecarboxylate (R07405, EC 5.4.99.18). Catalysed by 5-(carboxyamino)imidazole ribonucleotide mutase: purE (KZ699_18640).
* 1-(5-Phospho-D-ribosyl)-5-amino-4-imidazolecarboxylate <=> 1-(5'-Phosphoribosyl)-5-amino-4-(N-succinocarboxamide)-imidazole. ATP + 1-(5-Phospho-D-ribosyl)-5-amino-4-imidazolecarboxylate + L-Aspartate <=> ADP + Orthophosphate + 1-(5'-Phosphoribosyl)-5-amino-4-(N-succinocarboxamide)-imidazole (R04591, EC 6.3.2.6). Catalysed by phosphoribosylaminoimidazole-succinocarboxamide synthase: KZ699_07785, KZ699_11365.
* 1-(5'-Phosphoribosyl)-5-amino-4-(N-succinocarboxamide)-imidazole <=> 1-(5'-Phosphoribosyl)-5-amino-4-imidazolecarboxamide. 1-(5'-Phosphoribosyl)-5-amino-4-(N-succinocarboxamide)-imidazole <=> Fumarate + 1-(5'-Phosphoribosyl)-5-amino-4-imidazolecarboxamide (R04559, EC 4.3.2.2). Catalysed by adenylosuccinate lyase: purB (KZ699_07775).
* 1-(5'-Phosphoribosyl)-5-amino-4-imidazolecarboxamide <=> 1-(5'-Phosphoribosyl)-5-formamido-4-imidazolecarboxamide. 10-Formyltetrahydrofolate + 1-(5'-Phosphoribosyl)-5-amino-4-imidazolecarboxamide <=> Tetrahydrofolate + 1-(5'-Phosphoribosyl)-5-formamido-4-imidazolecarboxamide (R04560, EC 2.1.2.3). Catalysed by phosphoribosylaminoimidazolecarboxamide formyltransferase / IMP cyclohydrolase: purH.
* (2S,3S)-3-Hydroxy-2-methylbutanoyl-CoA <=> 2-Methylacetoacetyl-CoA. (2S,3S)-3-Hydroxy-2-methylbutanoyl-CoA + NAD+ <=> 2-Methylacetoacetyl-CoA + NADH + H+ (R04203, EC 1.1.1.35). Catalysed by 3-hydroxyacyl-CoA dehydrogenase / enoyl-CoA hydratase / 3-hydroxybutyryl-CoA epimerase: KZ699_01025.
* (2S,3S)-3-Hydroxy-2-methylbutanoyl-CoA <=> 2-Methylbut-2-enoyl-CoA. (2S,3S)-3-Hydroxy-2-methylbutanoyl-CoA <=> 2-Methylbut-2-enoyl-CoA + H2O (R04204, EC 4.2.1.17). Catalysed by enoyl-CoA hydratase: KZ699_14330; 3-hydroxyacyl-CoA dehydrogenase / enoyl-CoA hydratase / 3-hydroxybutyryl-CoA epimerase: KZ699_01025.
* 2-Octaprenyl-6-methoxy-1,4-benzoquinone <=> 2-Octaprenyl-3-methyl-6-methoxy-1,4-benzoquinone. 2-Octaprenyl-6-methoxy-1,4-benzoquinone + S-Adenosyl-L-methionine <=> 2-Octaprenyl-3-methyl-6-methoxy-1,4-benzoquinone + S-Adenosyl-L-homocysteine (R04990). Catalysed by demethylmenaquinone methyltransferase / 2-methoxy-6-polyprenyl-1,4-benzoquinol methylase: ubiE.
* 2-Octaprenyl-3-methyl-5-hydroxy-6-methoxy-1,4-benzoquinone <=> Ubiquinone-8. 2-Octaprenyl-3-methyl-5-hydroxy-6-methoxy-1,4-benzoquinone + S-Adenosyl-L-methionine <=> Ubiquinone-8 + S-Adenosyl-L-homocysteine (R05614, EC 2.1.1.64). Catalysed by 2-polyprenyl-6-hydroxyphenyl methylase / 3-demethylubiquinone-9 3-methyltransferase: ubiG.
* meso-2,3-Butanediol <=> (R)-Acetoin. meso-2,3-Butanediol + NAD+ <=> (R)-Acetoin + NADH + H+ (R10505, EC 1.1.1.-). Catalysed by meso-butanediol dehydrogenase / (S,S)-butanediol dehydrogenase / diacetyl reductase: KZ699_08085.
* Very-long-chain acyl-CoA <=> Very-long-chain alpha-carboxyacyl-CoA. ATP + Very-long-chain acyl-CoA + HCO3- <=> ADP + Orthophosphate + Very-long-chain alpha-carboxyacyl-CoA (R13256, EC 6.4.1.-). Catalysed by acetyl-CoA/propionyl-CoA/long-chain acyl-CoA carboxylase, biotin carboxylase, biotin carboxyl carrier protein: KZ699_19750.
* UDP-glucose <=> D-Glucose 1-phosphate. UTP + D-Glucose 1-phosphate <=> Diphosphate + UDP-glucose (R00289, EC 2.7.7.9). Catalysed by UTP--glucose-1-phosphate uridylyltransferase: galU (KZ699_18755), KZ699_20585.
* D-Fructose <=> D-Fructose 6-phosphate. ATP + D-Fructose <=> ADP + D-Fructose 6-phosphate (R00760, EC 2.7.1.4). Catalysed by fructokinase: KZ699_00375.
* Sucrose <=> D-Fructose. Sucrose + H2O <=> D-Fructose + D-Glucose (R00801, EC 3.2.1.20, 3.2.1.26). Catalysed by alpha-glucosidase: KZ699_01495, KZ699_09930; beta-fructofuranosidase: KZ699_03320.
* (S)-3-Methyl-2-oxopentanoic acid + Enzyme N6-(lipoyl)lysine <=> [Dihydrolipoyllysine-residue (2-methylpropanoyl)transferase] S-(2-methylbutanoyl)dihydrolipoyllysine + CO2 (R04225, EC 1.2.4.4). Catalysed by 2-oxoisovalerate dehydrogenase E1 component subunit alpha: KZ699_17495; 2-oxoisovalerate dehydrogenase E1 component subunit beta: KZ699_17490.
* Prephytoene diphosphate <=> all-trans-Phytoene + Diphosphate (R07270, EC 2.5.1.32). Catalysed by 15-cis-phytoene synthase: KZ699_06265.
* Enzyme N6-(dihydrolipoyl)lysine + NAD+ <=> Enzyme N6-(lipoyl)lysine + NADH + H+ (R07618, EC 1.8.1.4). Catalysed by dihydrolipoyl dehydrogenase: lpdA.

Other genes on the map:
* ppdK (KZ699_02520): pyruvate, phosphate dikinase [K01006; EC 2.7.9.1]
* plsX (KZ699_04540): phosphate acyltransferase PlsX [K03621; EC 2.3.1.274]
* KZ699_21970: SCP2 domain-containing protein [K24843]

Name of this pathway: Biosynthesis of secondary metabolites - Agrobacterium cucumeris
KEGG pathway acuc01110

Modules complete in this genome:
* Valine/isoleucine biosynthesis, pyruvate => valine / 2-oxobutanoate => isoleucine (M00019)
* Cysteine biosynthesis, serine => cysteine (M00021)
* Shikimate pathway, phosphoenolpyruvate + erythrose-4P => chorismate (M00022)
* Tryptophan biosynthesis, chorismate => tryptophan (M00023)
* C10-C20 isoprenoid biosynthesis, bacteria (M00364)
* Histidine biosynthesis, PRPP => histidine (M00026)
* Glyoxylate cycle (M00012)
* Pantothenate biosynthesis, valine/L-aspartate => pantothenate (M00119)
* Threonine biosynthesis, aspartate => homoserine => threonine (M00018)
* C5 isoprenoid biosynthesis, non-mevalonate pathway (M00096)
* Leucine biosynthesis, 2-oxoisovalerate => 2-oxoisocaproate (M00432)

Related pathways:
* Glycolysis / Gluconeogenesis; Citrate cycle (TCA cycle); Pentose phosphate pathway; Ascorbate and aldarate metabolism; Ubiquinone and other terpenoid-quinone biosynthesis; Arginine biosynthesis; Purine metabolism; Alanine, aspartate and glutamate metabolism; Glycine, serine and threonine metabolism; Monobactam biosynthesis; Cysteine and methionine metabolism; Valine, leucine and isoleucine degradation; Valine, leucine and isoleucine biosynthesis; Lysine biosynthesis; Carbapenem biosynthesis; Histidine metabolism; Tryptophan metabolism; Phenylalanine, tyrosine and tryptophan biosynthesis; Novobiocin biosynthesis; Phenazine biosynthesis; Phosphonate and phosphinate metabolism; Cyanoamino acid metabolism; Starch and sucrose metabolism; Streptomycin biosynthesis; Glycerophospholipid metabolism; Glyoxylate and dicarboxylate metabolism; Butanoate metabolism; Riboflavin metabolism; Pantothenate and CoA biosynthesis; Porphyrin metabolism; Terpenoid backbone biosynthesis; Carotenoid biosynthesis; Biosynthesis of various plant secondary metabolites; Biosynthesis of siderophore group nonribosomal peptides
